AGORA2 Escherichia coli KTE198: Propanoate metabolism
Organism: Escherichia coli KTE198
17 reactions and 30 genes.

- 2-Hydroxybutyrate + NAD+ ⇌ 2-Oxobutanoate + H+ + NADH in the cytosol. 2-Hydroxybutyrate:NAD+ Oxidoreductase (EC 1.1.1.27), encoded by A157_RS15715. Rhea 36374; KEGG R01000; MetaNetX MNXR94796.
- 2-Oxobutanoate + CoA → Formate + Propanoyl-CoA in the cytosol. 2-Oxobutanoate formate lyase (EC 2.3.1.54), encoded by (A157_RS28310 or A157_RS18175 or A157_RS07005 or A157_RS13995) or A157_RS18175. MetaNetX MNXR3938.
- H2O + Oxaloacetate + Propanoyl-CoA → 2-methylcitrate(3-) + CoA + H+ in the cytosol. 2-Methylcitrate Synthase (EC 2.3.3.5), encoded by (WP_001285929.1 or A157_RS09460) or A157_RS13280. Rhea 23783; KEGG R00931; MetaNetX MNXR101417.
- 2-methylcitrate(3-) → (Z)-but-2-ene-1,2,3-tricarboxylate + H2O in the cytosol. 2-methylcitrate dehydratase (EC 4.2.1.79), encoded by WP_001275880.1 or A157_RS09455. MetaNetX MNXR33677.
- (Z)-but-2-ene-1,2,3-tricarboxylate + H2O → (2S,3R)-3-hydroxybutane-1,2,3-tricarboxylate in the cytosol. 2-methylisocitrate dehydratase (EC 4.2.1.99), no gene assigned.
- (2S,3R)-3-hydroxybutane-1,2,3-tricarboxylate ⇌ Pyruvate + Succinate in the cytosol. methylisocitrate lyase (EC 4.1.3.30), encoded by WP_000052206.1 or A157_RS09465. MetaNetX MNXR3442.
- Malonyl-CoA + Pyruvate ⇌ Acetyl-CoA + Oxaloacetate in the cytosol. Malonyl CoA pyruvate carboxytransferase, encoded by A157_RS11965. MetaNetX MNXR14578.
- (S)-methylmalonyl-CoA(5-) + Pyruvate ⇌ Oxaloacetate + Propanoyl-CoA in the cytosol. S 2 Methyl 3 oxopropanoyl CoA pyruvate carboxyltransferase, encoded by A157_RS11965. MetaNetX MNXR84576.
- choloyl-CoA(4-) + Propanoyl-CoA ⇌ 3alpha,7alpha,12alpha-trihydroxy-24-oxo-5beta-cholestan-26-oyl-CoA(4-) + CoA in the cytosol. Propanoyl-CoA:acetyl-CoA C-acyltransferase, encoded by A157_RS09415 or WP_001335915.1.
- phosphate + Propanoyl-CoA → CoA + Propanoyl phosphate in the cytosol. Phosphate acetyltransferase (EC 2.3.1.8), encoded by A157_RS22580 or WP_000086722.1. MetaNetX MNXR4501.
- ADP + Propanoyl phosphate ⇌ ATP + Propionate in the cytosol. Propionate kinase (EC 2.7.2.1), encoded by (A157_RS22585 or A157_RS18170 or WP_000095707.1) or (A157_RS18170 or WP_001295545.1) or (WP_001295545.1 or A157_RS18170). MetaNetX MNXR4375.
- ATP + CoA + Propionate → ADP + phosphate + Propanoyl-CoA in the cytosol. Acetate Coenzyme A Ligase (ADP-Forming) (EC 6.2.1.13), encoded by (A157_RS12995 or WP_000078239.1) and A157_RS09450. MetaNetX MNXR95221.
- ATP + CoA + Propionate → AMP + Propanoyl-CoA + Diphosphate in the cytosol. Acetyl Coenzyme A Synthase (Propionate) (EC 6.2.1.17), encoded by A157_RS09450. MetaNetX MNXR95222.
- 3-hydroxypropionate + NAD+ ⇌ H+ + 3-oxopropanoate + NADH in the cytosol. 3-Hydroxypropionate Dehydrogenase (EC 1.1.1.59), encoded by A157_RS02780. MetaNetX MNXR161.
- CoA + 3-oxopropanoate + NADP+ ⇌ H+ + Malonyl-CoA + NADPH in the cytosol. 3-Oxopropanoate:NADP+ oxidoreductase (decarboxylating, CoA-acetylating), encoded by WP_000799956.1 or A157_RS16625. MetaNetX MNXR8994.
- Acetoacetate + ATP + CoA → Acetoacetyl-CoA + AMP + Diphosphate in the cytosol. Acetoacetyl Coenzyme A:Acetate Coa-Transferase (EC 6.2.1.16), encoded by (A157_RS01665 or WP_001295492.1) and unknown gene. Rhea 16120; KEGG R01357; MetaNetX MNXR95136.
- Succinyl-CoA ⇌ (R)-methylmalonyl-CoA(5-) in the cytosol. Methylmalonyl-CoA mutase (EC 5.4.99.2), encoded by A157_RS26950. MetaNetX MNXR3604.